bin_151 (msysbio/microbetag): genome-scale metabolic model of an organism or community that the file does not name
File bin_151.xml in the GitHub repository msysbio/microbetag.

The model has 1604 reactions, 1109 metabolites and 556 genes. Metabolites by compartment: cytosol 733, extracellular space 207, periplasm 169.
The model file names no subsystems; reactions are grouped by the subsystem or pathway that their identifiers have in BiGG, VMH, KEGG or MetaCyc, so a group may be only a fragment of its pathway.

Subsystems (reactions, genes):
- Reactions with no subsystem: 216, 9
- Transport: 140, 100
- Transport, Inner Membrane: 122, 59
- Nucleotide Salvage Pathway: 101, 58
- Cofactor and Prosthetic Group Biosynthesis: 75, 39
- Glycerophospholipid metabolism: 74, 6
- Transport, Outer Membrane Porin: 52, 0
- Alternate Carbon Metabolism: 51, 41
- Transport, extracellular: 34, 25
- Amino Acid Metabolism: 33, 6
- Cell Envelope Biosynthesis: 30, 21
- Nucleotide Metabolism: 30, 10
- Membrane Lipid Metabolism: 29, 13
- Purine and Pyrimidine Biosynthesis: 26, 26
- Murein Recycling: 25, 7
- Inorganic Ion Transport and Metabolism: 20, 13
- Glycolysis / Gluconeogenesis: 19, 24
- Pyrimidine metabolism: 18, 6
- Histidine metabolism: 17, 18
- Methionine Metabolism: 16, 9
- Valine, leucine, and isoleucine metabolism: 15, 7
- Amino acids and related molecules: 14, 9
- Threonine and Lysine Metabolism: 14, 15
- Tyrosine, Tryptophan, and Phenylalanine Metabolism: 13, 7
- Pentose phosphate pathway: 13, 10
- PHAs Metabolism: 12, 1
- Arginine and proline metabolism: 12, 9
- Transport, Outer Membrane: 12, 0
- ATP-driven transport: 12, 9
- Cofactor and Prosthetic Group Metabolism: 11, 9
- Oxidative Phosphorylation: 11, 10
- Murein Biosynthesis: 11, 6
- Butanoate metabolism: 10, 8
- Purine metabolism: 10, 6
- Exchange and demand reactions: 10, 0
- Pyruvate metabolism: 9, 8
- Cysteine Metabolism: 9, 9
- Nitrogen metabolism: 9, 6
- Nucleotides and nucleic acids: 8, 5
- Xenobiotic tolerance: 8, 1
- Starch and sucrose metabolism: 8, 4
- Folate Metabolism: 8, 10
- Transport of unknown mechanism: 7, 1
- Transport, ABC system: 7, 3
- Glycine and Serine Metabolism: 7, 9
- Fructose and mannose metabolism: 6, 2
- Secondary transporters: 6, 6
- Valine, leucine and isoleucine degradation: 6, 3
- Glutamate metabolism: 6, 7
- Metabolite Repair: 6, 1
- Alanine and Aspartate Metabolism: 5, 7
- Central Metabolism: 5, 5
- Carbohydrates and related molecules: 5, 4
- Alternate Carbon and Nitrogen source, Dipeptide Metabolism: 5, 1
- Alternate Carbon and Nitrogen source, Amines and Polyamines Metabolism: 5, 3
- 4 hydroxyphenylacetate catabolism: 5, 1
- NAD Metabolism: 5, 5
- Stickland Reaction: 5, 6
- D-Arginine and D-ornithine metabolism: 4, 5
- Citric Acid Cycle: 4, 4
- Aromatic Compound degradation: 4, 1
- Heavy Metal Tolerance: 4, 1
- Galactose metabolism: 4, 2
- Fatty Acid Metabolism: 4, 0
- Fatty acid synthesis: 4, 5
- Iron uptake and metabolism: 4, 1
- Terpenoid backbone biosynthesis: 4, 4
- Anaplerotic Reactions: 4, 4
- Riboflavin metabolism: 3, 3
- Lysine biosynthesis: 3, 3
- Vitamins and Cofactor Biosynthesis: 3, 2
- Glycine, serine and threonine metabolism: 3, 6
- Sulfur metabolism: 3, 1
- Cellulose Metabolism: 3, 0
- Folate biosynthesis: 3, 1
- One carbon pool by folate: 3, 2
- Oxidoreduction of electron transfer metabolites: 3, 6
- Glyoxylate and dicarboxylate metabolism: 3, 2
- Mannan Metabolism: 3, 0
- Ubiquinone and other terpenoid-quinone biosynthesis: 2, 0
- Fatty Acid Degradation: 2, 1
- Lipids: 2, 4
- Nucleotides: 2, 3
- Selenoamino acid metabolism: 2, 1
- Coenzymes and prosthetic groups: 2, 2
- beta-Alanine metabolism: 2, 1
- Pyrimidine catabolism: 2, 2
- Cholesterol metabolism: 2, 2
- PEP-dependent transporter: 2, 0
- Lipid Metabolism: 2, 2
- Carbohydrate Metabolism: 2, 1
- Tyrosine metabolism: 2, 1
- Membrane bioenergetics: 2, 2
- Biomass and maintenance functions: 2, 2
- TCA cycle: 2, 3
- Gluconeogenesis: 2, 1
- Phenylalanine, tyrosine and tryptophan biosynthesis: 2, 1
- Cell Wall/Membrane/Envelope Metabolism: 2, 2
- Pantothenate and CoA biosynthesis: 1, 1
- Cofactor and Prosthetic Group Biosynthesis, Thiamine Metabolism: 1, 0
- Alternate Carbon, Butanediol Metabolism: 1, 2
- Vitamins & Cofactor Biosynthesis: 1, 0
- IMP Biosynthesis: 1, 2
- Glycerolipid metabolism: 1, 1
- Ubiquinone Biosynthesis: 1, 0
- Cofactor and Prosthetic Group Biosynthesis, Pantothenate and CoA Biosynthesis: 1, 1
- Lysine degradation: 1, 2
- Pyrimidine Biosynthesis: 1, 0
- Alternate Carbon and Nitrogen source, D Amino acids Metabolism: 1, 0
- Fatty acid activation: 1, 0
- Energy Metabolism: 1, 2
- Formaldehyde Metabolism: 1, 0
- Methane metabolism: 1, 2
- Energy Production and Conversion: 1, 0
- Vitamin B12 and protoheme metabolism: 1, 1
- Glyoxylate Metabolism: 1, 0
- Glutathione metabolism: 1, 1
- Nitrite metabolism: 1, 1
- Teichoic acid biosynthesis: 1, 1
- Fatty acid elongation: 1, 3
- Channel-type facilitator: 1, 1
- Cysteine and methionine metabolism: 1, 2
- Methylglyoxal Metabolism: 1, 1
- Alanine, aspartate and glutamate metabolism: 1, 0
- Other Amino Acid Metabolism: 1, 0
- Aromatic Acid Breakdown: 1, 1
- CoA Biosynthesis: 1, 1
- Translation: 1, 0
- Phosphate and sulfur: 1, 0
- Sulfur Cysteine and methionine metabolism: 1, 0
- Thiamine metabolism: 1, 1
- Aminosugar metabolism: 1, 1
- Amino sugar and nucleotide sugar metabolism: 1, 1

Biomass reaction Biomass reaction: 0.000223 10-Formyltetrahydrofolate + 0.513689 L-Alanine + 0.000223 S-Adenosyl-L-methionine + 0.295792 L-Arginine + 0.241055 L-Asparagine + 0.241055 L-Aspartate + 54.1248 ATP + 0.005205 Calcium + 0.005205 Chloride + 0.000576 Coenzyme A + 0.0001 Co2+ + 0.133508 CTP + 0.000709 Copper + 0.09158 L-Cysteine + 0.026166 DATP + 0.027017 DCTP + 0.027017 DGTP + 0.026166 DTTP + 0.000223 Flavin adenine dinucleotide oxidized + 0.006715 Fe2+ + 0.007808 Iron (Fe3+) + 0.26316 L-Glutamine + 0.26316 L-Glutamate + 0.612638 Glycine + 0.215096 GTP + 48.6015 H2O + 0.094738 L-Histidine + 0.290529 L-Isoleucine + 0.195193 Potassium + 0.450531 L-Leucine + 0.343161 L-Lysine + 0.153686 L-Methionine + 0.008675 Magnesium + 0.000223 5,10-Methylenetetrahydrofolate + 0.000691 Manganese + 0.0001 Menaquinol 8 + 0.001831 Nicotinamide adenine dinucleotide + 0.000447 Nicotinamide adenine dinucleotide phosphate + 0.185265 L-Phenylalanine + 0.221055 L-Proline + 0.000223 Pyridoxal 5'-phosphate + 0.000223 Riboflavin C17H20N4O6 + 0.215792 L-Serine + 0.004338 Sulfate + 0.000223 5,6,7,8-Tetrahydrofolate + 0.000223 Thiamine diphosphate + 0.253687 L-Threonine + 0.056843 L-Tryptophan + 0.137896 L-Tyrosine + 0.1 Undecaprenyl-diphospho-N-acetylmuramoyl-(N-acetylglucosamine)-L-ala-D-glu-meso-2,6-diaminopimeloyl-D-ala-D-ala + 0.144104 UTP + 0.423162 L-Valine + 0.000341 Zinc => 53.95 ADP + 53.95 H+ + 53.9457 Phosphate + 0.773903 Diphosphate